One subsystem of 1912894.3 (emmamglass/ProbioticsAndWomensHealth), a genome-scale metabolic model of Bacteroides ovatus: 24 reactions and 30 genes.
The model file names no subsystems; reactions are grouped by the subsystem or pathway that their identifiers have in BiGG, VMH, KEGG or MetaCyc, so a group may be only a fragment of its pathway.
Gene identifiers with a prefix, such as fpr:FP2_02770, appear to be sequence matches in KEGG and can belong to other species.

1. S-Adenosyl-L-Methionine:Cobalt-Precorrin-5B (C1)-Methyltransferase, EC 2.1.1.195
   Cobalt-precorrin 5B + S-Adenosyl-L-methionine <-> Cobalt-precorrin 6 + S-Adenosyl-homocysteine + H+  (cytosol)
   Genes: fpr:FP2_02770 or pth:PTH_0951 or fpra:CG447_11805

2. S-Adenosyl-L-methionine:precorrin-3B C17-methyltransferase, EC 2.1.1.131
   Precorrin 3B + S-Adenosyl-L-methionine <-> Precorrin 4 + S-Adenosyl-homocysteine + 2 H+  (cytosol)
   Genes: ful:C4N20_15045

3. precorrin-3B C17-methyltransferase, EC 2.1.1.131
   Cobalt-precorrin 3 + S-Adenosyl-L-methionine <-> Cobalt-precorrin 4 + S-Adenosyl-homocysteine + H+  (cytosol)
   Genes: ful:C4N20_15045

4. RXN-10642, EC 4.1.1.37
   UroporphyrinogenI + 4 H+ -> CoproporphyrinogenI + 4 CO2  (cytosol)
   Genes: boa:Bovatus_00202

5. ATP:cobinamide Cobeta-adenosyltransferase, EC 2.5.1.17
   Cobinamide + ATP <-> Triphosphate + Adenosyl cobinamide  (cytosol)
   Genes: boa:Bovatus_02830

6. ATP:cob(I)yrinic acid-a,c-diamide Cobeta-adenosyltransferase, EC 2.5.1.17
   Cob(I)yrinate diamide + ATP <-> Adenosyl cobyrinate diamide + Triphosphate  (cytosol)
   Genes: boa:Bovatus_02830

7. Atp:Cob(I)Alamin Co-Beta-Adenosyltransferase, EC 2.5.1.17
   Cbl + ATP <-> Calomide + Triphosphate  (cytosol)
   Genes: boa:Bovatus_02830

8. Cobs, EC 2.7.8.26
   alpha-Ribazole + Adenosylcobinamide-GDP <-> H+ + GMP + Calomide  (cytosol)
   Genes: boa:Bovatus_02150

9. rxn04413, EC 2.7.1.156
   GTP + Adenosyl cobinamide <-> Adenosyl cobinamide phosphate + GDP + H+  (cytosol)
   Genes: tfo:BFO_0479

10. Adenosyl cobinamide phosphate guanyltransferase, EC 2.7.7.62
   GTP + Adenosyl cobinamide phosphate <-> Adenosylcobinamide-GDP + PPi  (cytosol)
   Genes: tfo:BFO_0479

11. Adenosyl cobinamide kinase, EC 2.7.1.156
   Adenosyl cobinamide + ATP <-> Adenosyl cobinamide phosphate + ADP + H+  (cytosol)
   Genes: tfo:BFO_0479

12. Hydroxymethylbilane hydro-lyase(cyclizing), EC 4.2.1.75
   Hydroxymethylbilane <-> H2O + UroporphyrinogenIII  (cytosol)
   Genes: ial:IALB_0540 or bcae:A4V03_18465

13. Uroporphyrinogen Iii Decarboxylase, EC 4.1.1.37
   UroporphyrinogenIII + 4 H+ -> 4 CO2 + CoproporphyrinogenIII  (cytosol)
   Genes: boa:Bovatus_00202

14. Coproporphyrinogen-Iii:S-Adenosyl-L-Methionine Oxidoreductase(Decarboxylating), EC 1.3.98.3, 1.3.99.22
   CoproporphyrinogenIII + 2 S-Adenosyl-L-methionine <-> ProtoporphyrinogenIX + 2 5'-Deoxyadenosine + 2 CO2 + 2 L-Methionine  (cytosol)
   Genes: boa:Bovatus_01424 or csr:Cspa_c34350 or dmt:DESME_10785 or pet:PEIBARAKI_5567 or buy:D8S85_13420

15. Protoporphyrinogen-IX:oxygen oxidoreductase, EC 1.3.3.4
   3 O2 + 2 ProtoporphyrinogenIX <-> 6 H2O + 2 Protoporphyrin  (cytosol)

16. Magnesium-protoporphyrin IX chelatase, EC 6.6.1.1
   Mg + Protoporphyrin + H2O + ATP <-> Mg-protoporphyrin IX + ADP + Phosphate + 3 H+  (cytosol)
   Genes: paut:Pdca_14000 or syx:SynWH7803_0258 or mka:MK0192 or aoe:Clos_2326 or afo:Afer_0817

17. Ferroxidase, Iron Ii:Oxygen Oxidoreductase, EC 1.16.3.1
   4 Fe2+ + O2 + 4 H+ <-> 4 fe3 + 2 H2O  (cytosol)
   Genes: pbor:BSF38_03864 or boa:Bovatus_03948 or saci:Sinac_7157

18. Hydrogenobyrinic-Acid-A,C-Diamide:Cobalt Cobalt-Ligase (Adp-Forming), EC 6.6.1.2
   Co2+ + Hydrogenobyrinate diamide + H2O + ATP <-> Cob(II)yrinate diamide + ADP + Phosphate + 5 H+  (cytosol)
   Genes: boa:Bovatus_01257

19. CobT, EC 2.4.2.21
   Dimethylbenzimidazole + Nicotinate ribonucleotide <-> alpha-Ribazole 5'-phosphate + H+ + Niacin  (cytosol)
   Genes: boa:Bovatus_02149 or bpsa:BBU_1201

20. alpha-ribazole 5-phosphate phosphatase, EC 3.1.3.73
   H2O + alpha-Ribazole 5'-phosphate -> alpha-Ribazole + Phosphate  (cytosol)
   Genes: boa:Bovatus_02151

21. 3-hydroxyethylbacteriochlorophyllide-a:ferredoxin oxidoreductase
   2-devinyl-2-hydroxyethylchlorophyllide a + 2 H+ + Reducedferredoxin <-> 3-Hydroxyethylbacteriochlorophyllide a + Oxidizedferredoxin  (cytosol)
   Genes: cte:CT1423

22. 3-vinylbacteriochlorophyllide-a:ferredoxin oxidoreductase
   Chlorophyllide + 2 H+ + Reducedferredoxin <-> 2-deacetyl-2-vinyl bacteriochlorophyllide a + Oxidizedferredoxin  (cytosol)
   Genes: cte:CT1423

23. Anaerobic Cobalt Chelatase, EC 4.99.1.3
   Sirohydrochlorin + Co2+ <-> Cobalt-precorrin 2 + 2 H+  (cytosol)
   Genes: kal:KALB_1452

24. Atp-Dependent Ferredoxin:Protochlorophyllide-A 7,8-Oxidoreductase, EC 1.18.-.-, 1.3.7.7
   Protochlorophyllide + H2O + ATP + H+ <-> ADP + Phosphate + Chlorophyllide  (cytosol)
   Genes: hcv:FTV88_2641

Genes: paut:Pdca_14000, syx:SynWH7803_0258, mka:MK0192, aoe:Clos_2326, afo:Afer_0817, boa:Bovatus_01424, csr:Cspa_c34350, dmt:DESME_10785, pet:PEIBARAKI_5567, buy:D8S85_13420, fpr:FP2_02770, pth:PTH_0951, fpra:CG447_11805, boa:Bovatus_00202, boa:Bovatus_02830, ial:IALB_0540, bcae:A4V03_18465, tfo:BFO_0479, pbor:BSF38_03864, boa:Bovatus_03948, saci:Sinac_7157, boa:Bovatus_02150, boa:Bovatus_01257, boa:Bovatus_02149, bpsa:BBU_1201, cte:CT1423, kal:KALB_1452, hcv:FTV88_2641, ful:C4N20_15045, boa:Bovatus_02151

Subsystem: Porphyrin and chlorophyll metabolism